Biotin metabolism - Streptococcus pyogenes MGAS15252 (serotype M59)
KEGG pathway stg00780
Organism: Streptococcus pyogenes MGAS15252 (serotype M59) (Prokaryotes > Bacteria > Bacilli > Streptococcus)
Derived from the reference map by orthology, which does not show that the pathway is active here.
Class: Metabolism > Metabolism of cofactors and vitamins

[Pimeloyl-ACP biosynthesis, BioC-BioH pathway, malonyl-ACP => pimeloyl-ACP (module M00572, partly present)]
(1) Malonyl-[acyl-carrier protein] => Malonyl-[acp] methyl ester. Reaction R09543. No gene is listed for this step.
(2) Malonyl-[acp] methyl ester => 3-Ketoglutaryl-[acp] methyl ester. Malonyl-[acp] methyl ester + Malonyl-[acyl-carrier protein] <=> 3-Ketoglutaryl-[acp] methyl ester + CO2 + Acyl-carrier protein (R10115, EC 2.3.1.179). Catalysed by 3-oxoacyl-[acyl-carrier-protein] synthase II: fabF (MGAS15252_1335).
(3) 3-Ketoglutaryl-[acp] methyl ester => 3-Hydroxyglutaryl-[acp] methyl ester. 3-Ketoglutaryl-[acp] methyl ester + NADPH + H+ <=> 3-Hydroxyglutaryl-[acp] methyl ester + NADP+ (R10116, EC 1.1.1.100). Catalysed by 3-oxoacyl-[acyl-carrier protein] reductase: MGAS15252_0392, fabG (MGAS15252_1336).
(4) 3-Hydroxyglutaryl-[acp] methyl ester => Enoylglutaryl-[acp] methyl ester. 3-Hydroxyglutaryl-[acp] methyl ester <=> Enoylglutaryl-[acp] methyl ester + H2O (R10117, EC 4.2.1.59). Catalysed by 3-hydroxyacyl-[acyl-carrier-protein] dehydratase: fabZ (MGAS15252_1333).
(5) Enoylglutaryl-[acp] methyl ester => Glutaryl-[acp] methyl ester. Reaction R10118. No gene is listed for this step.
(6) Glutaryl-[acp] methyl ester => 3-Ketopimeloyl-[acp] methyl ester. Glutaryl-[acp] methyl ester + Malonyl-[acyl-carrier protein] <=> 3-Ketopimeloyl-[acp] methyl ester + CO2 + Acyl-carrier protein (R10119, EC 2.3.1.179). Catalysed by 3-oxoacyl-[acyl-carrier-protein] synthase II: fabF.
(7) 3-Ketopimeloyl-[acp] methyl ester => 3-Hydroxypimeloyl-[acp] methyl ester. 3-Ketopimeloyl-[acp] methyl ester + NADPH + H+ <=> 3-Hydroxypimeloyl-[acp] methyl ester + NADP+ (R10120, EC 1.1.1.100). Catalysed by 3-oxoacyl-[acyl-carrier protein] reductase: MGAS15252_0392, fabG.
(8) 3-Hydroxypimeloyl-[acp] methyl ester => Enoylpimeloyl-[acp] methyl ester. 3-Hydroxypimeloyl-[acp] methyl ester <=> Enoylpimeloyl-[acp] methyl ester + H2O (R10121, EC 4.2.1.59). Catalysed by 3-hydroxyacyl-[acyl-carrier-protein] dehydratase: fabZ.
(9) Enoylpimeloyl-[acp] methyl ester => Pimeloyl-[acyl-carrier protein] methyl ester. Reaction R10122. No gene is listed for this step.
(10) Pimeloyl-[acyl-carrier protein] methyl ester => Pimeloyl-[acyl-carrier protein]. Reaction R09725. No gene is listed for this step.

[Further reactions]
- Biotin => Biotinyl-5'-AMP. ATP + Biotin <=> Diphosphate + Biotinyl-5'-AMP (R01074, EC 6.3.4.15). Catalysed by BirA family transcriptional regulator, biotin operon repressor / biotin---[acetyl-CoA-carboxylase] ligase: birA (MGAS15252_1049).
- Biotinyl-5'-AMP => Holo-[carboxylase]. Biotinyl-5'-AMP + Apo-[carboxylase] <=> AMP + Holo-[carboxylase] (R05145, EC 6.3.4.15). Catalysed by BirA family transcriptional regulator, biotin operon repressor / biotin---[acetyl-CoA-carboxylase] ligase: birA.
